peptidoglycan biosynthesis V (beta-lactam resistance) in an organism or community that the file does not name
Subsystem of output_orthofinder_from_IAI1 (PaulineGHG/aucomana), a genome-scale metabolic model of an organism or community that the file does not name. It holds 4 reactions and 4 genes.

reaction | equation | compartment | EC | gene rule | PMID
phospho-N-acetylmuramoyl-pentapeptide transferase | UDP-N-acetyl-α-D-muramoyl-L-alanyl-γ-D-glutamyl-L-lysyl-D-alanine + di-trans,octa-cis-undecaprenyl phosphate -> undecaprenyl-diphospho-N-acetylmuramoyl-L-alanyl-γ-D-glutamyl-L-lysyl- D-alanine + UMP | cytosol | - | CP000802_1_0093 | -
N-acetylglucosaminyl transferase | undecaprenyl-diphospho-N-acetylmuramoyl-L-alanyl-γ-D-glutamyl-L-lysyl- D-alanine + UDP-N-acetyl-α-D-glucosamine -> H+ + ditrans,octacis-undecaprenyldiphospho-N-acetyl-(N-acetylglucosaminyl)muramoyl-L-alanyl-γ-D-glutamyl-L-lysyl-D-alanine + UDP | cytosol | - | CP000802_1_0096 | -
biosynthetic peptidoglycan transglycosylase | 2 ditrans,octacis-undecaprenyldiphospho-N-acetyl-(N-acetylglucosaminyl)muramoyl-L-alanyl-γ-D-isoglutaminyl-N-(β-D-asparaginyl)-L-lysyl-D-alanine -> H+ + a peptidoglycan dimer (E. faecium, tetrapeptide) + di-trans,octa-cis-undecaprenyl diphosphate | cytosol | - | (CP000802_1_0152) or (CP000802_1_3403) | -
fused glycosyl transferase; transpeptidase | a peptidoglycan with (L-alanyl-γ-D-glutamyl-L-lysyl-D-alanyl-D-alanine) pentapeptide + ditrans,octacis-undecaprenyldiphospho-N-acetyl-(N-acetyl-β-D-glucosaminyl)muramoyl-L-alanyl-γ-D-glutamyl-L-lysyl-D-alanyl-D-alanine -> di-trans,octa-cis-undecaprenyl diphosphate + a peptidoglycan with (L-alanyl-γ-D-glutamyl-L-lysyl-D-alanyl-D-alanine) pentapeptide | cytosol | - | (CP000802_1_0152) or (CP000802_1_3403) | -

Genes: CP000802_1_0096, CP000802_1_0093, CP000802_1_0152, CP000802_1_3403